ECOR71_model (tsuruubi/ECORMA): Valine, leucine, and isoleucine metabolism
Organism: an organism or community that the file does not name
18 reactions and 21 genes.
The model file names no subsystems; reactions are grouped by the subsystem or pathway that their identifiers have in BiGG, VMH, KEGG or MetaCyc, so a group may be only a fragment of its pathway.

- (R)-2,3-Dihydroxy-3-methylbutanoate -> 3-Methyl-2-oxobutanoate + H2O in the cytosol. Dihydroxy-acid dehydratase (2,3-dihydroxy-3-methylbutanoate) (EC 4.2.1.9), encoded by ECOR71_cds_3615.
- 3-Methyl-2-oxobutanoate + Acetyl-CoA + H2O -> 3-Carboxy-3-hydroxy-4-methylpentanoate + CoA + H+ in the cytosol. 2-isopropylmalate synthase (EC 2.3.3.13), encoded by ECOR71_cds_0488.
- 2-Isopropylmaleate + H2O <-> 3-Carboxy-3-hydroxy-4-methylpentanoate in the cytosol. 2-isopropylmalate hydratase (EC 4.2.1.33), encoded by ECOR71_cds_0490 or (ECOR71_cds_0490 and ECOR71_cds_0491).
- 2-Oxoglutarate + L-Valine <-> 3-Methyl-2-oxobutanoate + L-Glutamate in the cytosol. Valine transaminase (EC 2.6.1.42, 2.6.1.6), encoded by ECOR71_cds_3614.
- 3-Methyl-2-oxobutanoate + L-Alanine <-> Pyruvate + L-Valine in the cytosol. Valine-pyruvate aminotransferase (EC 2.6.1.66), encoded by ECOR71_cds_1874 or ECOR71_cds_3517.
- 2-Oxobutanoate + H+ + Pyruvate -> (S)-2-Aceto-2-hydroxybutanoate + CO2 in the cytosol. 2-aceto-2-hydroxybutanoate synthase (EC 2.2.1.6), encoded by (ECOR71_cds_0484 and ECOR71_cds_0485) or (ECOR71_cds_1761 and ECOR71_cds_1762) or (ECOR71_cds_3612 and ECOR71_cds_3613).
- (S)-2-Aceto-2-hydroxybutanoate + H+ + NADPH <-> (R)-2,3-Dihydroxy-3-methylpentanoate + NADP+ in the cytosol. Ketol-acid reductoisomerase (2-Acetolactate) (EC 1.1.1.86), encoded by ECOR71_cds_3618.
- (R)-2,3-Dihydroxy-3-methylpentanoate -> (S)-3-Methyl-2-oxopentanoate + H2O in the cytosol. Dihydroxy-acid dehydratase (2,3-dihydroxy-3-methylpentanoate) (EC 4.2.1.9), encoded by ECOR71_cds_3615.
- 2-Oxoglutarate + L-Isoleucine <-> (S)-3-Methyl-2-oxopentanoate + L-Glutamate in the cytosol. Isoleucine transaminase (EC 2.6.1.42), encoded by ECOR71_cds_3614.
- 4-Methyl-2-oxopentanoate + L-Glutamate -> 2-Oxoglutarate + L-Leucine in the cytosol. Leucine transaminase (irreversible) (EC 2.6.1.42, 2.6.1.6, 2.6.1.67), encoded by ECOR71_cds_1168 or ECOR71_cds_3614.
- H+ + 2 Pyruvate -> (S)-2-Acetolactate + CO2 in the cytosol. Acetolactate synthase (EC 2.2.1.6), encoded by ECOR71_cds_3612 or (ECOR71_cds_0484 and ECOR71_cds_0485) or (ECOR71_cds_1761 and ECOR71_cds_1762) or (ECOR71_cds_3612 and ECOR71_cds_3613).
- (R)-2,3-Dihydroxy-3-methylbutanoate + NADP+ <-> (S)-2-Acetolactate + H+ + NADPH in the cytosol. Ketol-acid reductoisomerase (2,3-dihydroxy-3-methylbutanoate) (EC 1.1.1.383, 1.1.1.86), encoded by ECOR71_cds_3618.
- 3-Carboxy-2-hydroxy-4-methylpentanoate + NAD+ -> 3-Carboxy-4-methyl-2-oxopentanoate + H+ + NADH in the cytosol. 3-isopropylmalate dehydrogenase (EC 1.1.1.85), encoded by ECOR71_cds_0489 or ECOR71_cds_0798.
- 3-Carboxy-4-methyl-2-oxopentanoate + H+ -> 4-Methyl-2-oxopentanoate + CO2 in the cytosol. 2-Oxo-4-methyl-3-carboxypentanoate decarboxylation (EC 1.1.1.85), encoded by ECOR71_cds_0489 (can also be spontaneous).
- 3-Carboxy-2-hydroxy-4-methylpentanoate <-> 2-Isopropylmaleate + H2O in the cytosol. 3-isopropylmalate dehydratase (EC 4.2.1.33), encoded by ECOR71_cds_0490 or (ECOR71_cds_0490 and ECOR71_cds_0491).
- 2-Methyl-3-oxopropanoate + CoA + NAD+ -> CO2 + NADH + Propanoyl-CoA in the cytosol. Methylmalonate semialdehyde dehydrogenase (EC 1.2.1.27), no gene assigned.
- L-Threonine -> 2-Oxobutanoate + Ammonium in the cytosol. L-threonine deaminase (EC 4.3.1.19), encoded by ECOR71_cds_0344 or ECOR71_cds_0812 or ECOR71_cds_2833 or ECOR71_cds_3616.
- 2-Oxobutanoate + Hydroxy ethyl Thiamin diphosphate -> (S)-2-Aceto-2-hydroxybutanoate + Thiamine diphosphate in the cytosol. Isoleucine biosynthesi step i, encoded by ECOR71_cds_3612 or (ECOR71_cds_0484 and ECOR71_cds_0485).